SRR9274945.asm1 (Gibbons-Lab/2021_microbiome_course_data): Cofactor and Prosthetic Group Biosynthesis
Organism: an organism or community that the file does not name
81 reactions and 64 genes.
The model file names no subsystems; reactions are grouped by the subsystem or pathway that their identifiers have in BiGG, VMH, KEGG or MetaCyc, so a group may be only a fragment of its pathway.

1. 4-amino-4-deoxychorismate synthase, EC 2.6.1.85
   Chorismate + L-Glutamine -> 4-amino-4-deoxychorismate + L-Glutamate  (cytosol)
   Genes: k141_10_46 or k141_13_91 or (k141_10_46 and k141_13_91)
   Rhea 11672, 11673; KEGG R01716; MetaNetX MNXR95440

2. 4-aminobenzoate synthase, EC 4.1.3.38
   4-amino-4-deoxychorismate -> 4-Aminobenzoate + H+ + Pyruvate  (cytosol)
   Genes: k141_10_46 or k141_10_84 or k141_13_180
   Rhea 16201, 16202; KEGG R05553; MetaNetX MNXR95436

3. Dihydropteroate synthase, EC 2.5.1.15
   4-Aminobenzoate + 6-hydroxymethyl-dihydropterin pyrophosphate -> Dihydropteroate + Diphosphate  (cytosol)
   Genes: k141_16_269
   Rhea 19949, 19950; KEGG R03067; MetaNetX MNXR140085

4. Dihydrofolate synthase, EC 6.3.2.12, 6.3.2.17
   ATP + Dihydropteroate + L-Glutamate -> ADP + 7,8-Dihydrofolate + H+ + Phosphate  (cytosol)
   Genes: k141_20_139
   Rhea 23584, 23585; KEGG R02237; MetaNetX MNXR140043

5. Dihydrofolate reductase, EC 1.5.1.3
   7,8-Dihydrofolate + H+ + NADPH <-> NADP+ + 5,6,7,8-Tetrahydrofolate  (cytosol)
   Genes: k141_14_8 or k141_16_269 or k141_16_281 or k141_16_282
   Rhea 15009, 15010; KEGG R00939; MetaNetX MNXR97401

6. 1-deoxy-D-xylulose 5-phosphate synthase, EC 2.2.1.7
   Glyceraldehyde 3-phosphate + H+ + Pyruvate -> CO2 + 1-deoxy-D-xylulose 5-phosphate  (cytosol)
   Genes: k141_16_164
   Rhea 12605, 12606; KEGG R05636; MetaNetX MNXR97831

7. 1-deoxy-D-xylulose reductoisomerase, EC 1.1.1.267
   1-deoxy-D-xylulose 5-phosphate + H+ + NADPH -> 2-C-methyl-D-erythritol 4-phosphate + NADP+  (cytosol)
   Genes: k141_20_31
   Rhea 13717, 13718; KEGG R05688; MetaNetX MNXR97830

8. 2-C-methyl-D-erythritol 4-phosphate cytidylyltransferase, EC 2.7.7.60
   2-C-methyl-D-erythritol 4-phosphate + CTP + H+ -> 4-(cytidine 5'-diphospho)-2-C-methyl-D-erythritol + Diphosphate  (cytosol)
   Genes: k141_16_401
   Rhea 13429, 13430; KEGG R05633; MetaNetX MNXR96807

9. 4-(cytidine 5'-diphospho)-2-C-methyl-D-erythritol kinase, EC 2.7.1.148
   4-(cytidine 5'-diphospho)-2-C-methyl-D-erythritol + ATP -> 2-phospho-4-(cytidine 5'-diphospho)-2-C-methyl-D-erythritol + ADP + H+  (cytosol)
   Genes: k141_10_6
   Rhea 18437, 18438; KEGG R05634; MetaNetX MNXR96558

10. 2-C-methyl-D-erythritol 2,4-cyclodiphosphate synthase, EC 4.6.1.12
   2-phospho-4-(cytidine 5'-diphospho)-2-C-methyl-D-erythritol -> 2-C-methyl-D-erythritol 2,4-cyclodiphosphate + CMP  (cytosol)
   Genes: k141_4_65
   Rhea 23864, 23865; KEGG R05637; MetaNetX MNXR101424

11. 2C-methyl-D-erythritol 2,4 cyclodiphosphate dehydratase
   2-C-methyl-D-erythritol 2,4-cyclodiphosphate + NADH -> 1-hydroxy-2-methyl-2-(E)-butenyl 4-diphosphate + H2O + NAD+  (cytosol)
   Genes: k141_20_32
   MetaNetX MNXR101448

12. 1-hydroxy-2-methyl-2-(E)-butenyl 4-diphosphate reductase (dmpp), EC 1.17.1.2
   1-hydroxy-2-methyl-2-(E)-butenyl 4-diphosphate + H+ + NADH -> Dimethylallyl diphosphate + H2O + NAD+  (cytosol)
   Genes: k141_20_146 or k141_4_59
   MetaNetX MNXR97524

13. Dimethylallyltranstransferase, EC 2.5.1.1
   Dimethylallyl diphosphate + Isopentenyl diphosphate -> Geranyl diphosphate + Diphosphate  (cytosol)
   Genes: k141_20_212
   Rhea 22408, 22409; KEGG R01658; MetaNetX MNXR97512

14. Geranyltranstransferase, EC 2.5.1.10
   Geranyl diphosphate + Isopentenyl diphosphate -> Farnesyl diphosphate + Diphosphate  (cytosol)
   Genes: k141_20_212 or k141_20_35
   Rhea 19361, 19362; KEGG R02003; MetaNetX MNXR99634

15. Octaprenyl pyrophosphate synthase, EC 2.5.1.90
   Farnesyl diphosphate + 5 Isopentenyl diphosphate -> All-trans-Octaprenyl diphosphate + 5 Diphosphate  (cytosol)
   Genes: k141_20_212
   Rhea 27798, 27799; KEGG R09248; MetaNetX MNXR102153

16. 1,4-dihydroxy-2-naphthoate octaprenyltransferase
   1,4-Dihydroxy-2-naphthoate + All-trans-Octaprenyl diphosphate -> 2-Demethylmenaquinone 8 + CO2 + H+ + Diphosphate  (cytosol)
   MetaNetX MNXR97406

17. Undecaprenyl diphosphate synthase, EC 2.5.1.31
   Farnesyl diphosphate + 8 Isopentenyl diphosphate + H+ -> 8 Diphosphate + Undecaprenyl diphosphate  (cytosol)
   Genes: k141_20_35 or (k141_20_212 and k141_20_35)
   MetaNetX MNXR105043

18. 1-hydroxy-2-methyl-2-(E)-butenyl 4-diphosphate reductase (ipdp), EC 1.17.1.2
   1-hydroxy-2-methyl-2-(E)-butenyl 4-diphosphate + H+ + NADH -> H2O + Isopentenyl diphosphate + NAD+  (cytosol)
   Genes: k141_20_146 or k141_4_59
   MetaNetX MNXR100874

19. Thiazole phosphate synthesis
   ATP + L-Cysteine + 1-deoxy-D-xylulose 5-phosphate + L-Tyrosine -> 4-Hydroxy-benzyl alcohol + 4-Methyl-5-(2-phosphoethyl)-thiazole + L-Alanine + AMP + CO2 + H2O + H+ + Diphosphate  (cytosol)
   Genes: k141_10_105 or k141_10_106 or k141_13_169 or (k141_10_105 and k141_13_169) or (k141_10_106 and k141_13_169)
   MetaNetX MNXR104858

20. Thiamine-phosphate diphosphorylase, EC 2.5.1.3
   2-Methyl-4-amino-5-hydroxymethylpyrimidine diphosphate + 4-Methyl-5-(2-phosphoethyl)-thiazole + H+ -> Diphosphate + Thiamin monophosphate  (cytosol)
   Genes: k141_20_55
   Rhea 22328, 22329; KEGG R03223; MetaNetX MNXR104908

21. Thiamine-phosphate kinase, EC 2.7.4.16
   ATP + Thiamin monophosphate -> ADP + Thiamine diphosphate  (cytosol)
   Rhea 15913, 15914; KEGG R00617; MetaNetX MNXR104907

22. Thiamin pyrophosphatase, EC 3.6.1.-, 3.6.1.15
   H2O + Thiamine diphosphate -> H+ + Phosphate + Thiamin monophosphate  (cytosol)
   Genes: k141_16_440
   Rhea 27998, 27999; KEGG R00615; MetaNetX MNXR104756

23. Alanine transaminase
   L-Alanine + Pyridoxal 5'-phosphate -> Pyridoxamine 5'-phosphate + Pyruvate  (cytosol)
   Genes: k141_20_402
   Rhea 30023, 30024; MetaNetX MNXR95699

24. Hypothetical enyme, EC 3.1.3.74
   H2O + Pyridoxamine 5'-phosphate -> Phosphate + Pyridoxamine  (cytosol)
   Rhea 25135, 25136; KEGG R02494; MetaNetX MNXR100763

25. Pyridoxamine kinase, EC 2.7.1.35
   ATP + Pyridoxamine -> ADP + H+ + Pyridoxamine 5'-phosphate  (cytosol)
   Genes: k141_16_72
   Rhea 25104, 25105; KEGG R02493; MetaNetX MNXR103357

26. Pyridoxamine 5'-phosphate oxidase, EC 1.4.3.5
   H2O + O2 + Pyridoxamine 5'-phosphate -> Hydrogen peroxide + Ammonium + Pyridoxal 5'-phosphate  (cytosol)
   Rhea 15817, 15818; KEGG R00277; MetaNetX MNXR103355

27. D-alanine transaminase
   D-Alanine + Pyridoxal 5'-phosphate -> Pyridoxamine 5'-phosphate + Pyruvate  (cytosol)
   Genes: k141_20_402
   Rhea 28562, 28563; KEGG R01147; MetaNetX MNXR95697

28. Pyridoxal 5-phosphate synthase, EC 4.3.3.6
   Glyceraldehyde 3-phosphate + L-Glutamine + D-Ribulose 5-phosphate <-> L-Glutamate + 3 H2O + H+ + Phosphate + Pyridoxal 5'-phosphate  (cytosol)
   Genes: k141_5_19 or (k141_5_18 and k141_5_19)
   KEGG R07456; MetaNetX MNXR103369

29. Glutamyl-tRNA synthetase, EC 6.1.1.17, 6.1.1.24
   ATP + L-Glutamate + TRNA (Glu) -> AMP + L-Glutamyl-tRNA(Glu) + Diphosphate  (cytosol)
   Genes: k141_16_495
   KEGG R05578; MetaNetX MNXR100295

30. Glutamyl-tRNA reductase, EC 1.2.1.70
   L-Glutamyl-tRNA(Glu) + H+ + NADPH -> L-Glutamate 1-semialdehyde + NADP+ + TRNA (Glu)  (cytosol)
   KEGG R04109; MetaNetX MNXR100294

31. GSEALD
   L-Glutamate 1-semialdehyde + H2O + NADP+ -> L-Glutamate + 2 H+ + NADPH  (cytosol)

32. O-Phospho-4-hydroxy-L-threonine:2-oxoglutarate aminotransferase, EC 2.6.1.52
   L-Glutamate + 2-Oxo-3-hydroxy-4-phosphobutanoate <-> 2-Oxoglutarate + O-Phospho-4-hydroxy-L-threonine  (cytosol)
   Rhea 16573, 16574; KEGG R05085; MetaNetX MNXR102169

33. 4-Hydroxy-L-threonine synthase, EC 4.2.3.1
   H2O + O-Phospho-4-hydroxy-L-threonine -> 4-Hydroxy-L-threonine + Phosphate  (cytosol)
   Genes: k141_20_401
   Rhea 30659, 30660; KEGG R05086; MetaNetX MNXR95024

34. Aspartate 1-decarboxylase, EC 4.1.1.11, 4.1.1.15
   L-Aspartate + H+ -> Beta-Alanine + CO2  (cytosol)
   Genes: k141_1_2
   Rhea 19497, 19498; KEGG R00489; MetaNetX MNXR96077

35. Pantothenate synthase, EC 6.3.2.1
   Beta-Alanine + ATP + (R)-Pantoate -> AMP + H+ + (R)-Pantothenate + Diphosphate  (cytosol)
   Genes: k141_13_65
   Rhea 10912, 10913; KEGG R02473; MetaNetX MNXR102345

36. Pantothenate kinase, EC 2.7.1.33
   ATP + (R)-Pantothenate -> D-4'-Phosphopantothenate + ADP + H+  (cytosol)
   Genes: k141_16_196
   Rhea 16373, 16374; KEGG R03018; MetaNetX MNXR103050

37. Phosphopantothenate-cysteine ligase, EC 6.3.2.5
   D-4'-Phosphopantothenate + CTP + L-Cysteine -> N-((R)-4-Phosphopantothenoyl)-L-cysteine + CMP + H+ + Diphosphate  (cytosol)
   Genes: k141_16_195
   Rhea 19397, 19398; KEGG R04231; MetaNetX MNXR103119

38. Phosphopantothenoylcysteine decarboxylase, EC 4.1.1.36
   N-((R)-4-Phosphopantothenoyl)-L-cysteine + H+ -> CO2 + Pantetheine 4'-phosphate  (cytosol)
   Genes: k141_16_195
   Rhea 16793, 16794; KEGG R03269; MetaNetX MNXR103098

39. Pantetheine-phosphate adenylyltransferase, EC 2.7.7.3
   ATP + H+ + Pantetheine 4'-phosphate -> Dephospho-CoA + Diphosphate  (cytosol)
   Genes: k141_16_444 or k141_4_58
   Rhea 19801, 19802; KEGG R03035; MetaNetX MNXR95892

40. Dephospho-CoA kinase, EC 2.7.1.24
   ATP + Dephospho-CoA -> ADP + CoA + H+  (cytosol)
   Genes: k141_4_58
   Rhea 18245, 18246; KEGG R00130; MetaNetX MNXR97762

41. R01195
   Reduced ferredoxin + H+ + NADP+ -> Oxidized ferredoxin + NADPH  (cytosol)
   Genes: k141_10_66

42. GDP diphosphokinase, EC 2.7.6.5
   ATP + GDP -> AMP + H+ + Guanosine 3',5'-bis(diphosphate)  (cytosol)
   Genes: k141_20_194 or k141_20_223
   Rhea 28098, 28099; MetaNetX MNXR100088

43. Guanosine-3',5'-bis(diphosphate) 3'-diphosphatase, EC 3.1.7.2
   H2O + Guanosine 3',5'-bis(diphosphate) -> GDP + Diphosphate  (cytosol)
   Genes: k141_20_194 or k141_20_223
   Rhea 14253, 14254; KEGG R00336; MetaNetX MNXR103109

44. Glutathione hydralase (periplasmic), EC 3.4.19.13
   Reduced glutathione + H2O -> Cys Gly + L-Glutamate  (periplasm)
   Rhea 28807, 28808; KEGG R00494; MetaNetX MNXR100136

45. GTP cyclohydrolase I, EC 3.5.4.16
   GTP + H2O -> 2-Amino-4-hydroxy-6-(erythro-1,2,3-trihydroxypropyl)dihydropteridine triphosphate + Formate + H+  (cytosol)
   Genes: k141_16_270
   Rhea 17473, 17474; KEGG R00424; MetaNetX MNXR100453

46. Dihydroneopterin triphosphate pyrophosphatase, EC 3.6.1.67
   2-Amino-4-hydroxy-6-(erythro-1,2,3-trihydroxypropyl)dihydropteridine triphosphate + H2O -> Dihydroneopterin monophosphate + H+ + Diphosphate  (cytosol)
   Genes: k141_16_187 or k141_1_12 or k141_21_8 or k141_6_40
   Rhea 25302, 25303; KEGG R04638; MetaNetX MNXR97680

47. Dihydroneopterin monophosphate dephosphorylase, EC 3.6.1.-
   Dihydroneopterin monophosphate + H2O -> Dihydroneopterin + Phosphate  (cytosol)
   Genes: k141_16_187 or k141_1_12 or k141_6_40 or k141_8_26
   Rhea 25306, 25307; KEGG R04621; MetaNetX MNXR126238

48. Dihydroneopterin aldolase reversible, EC 4.1.2.25
   Dihydroneopterin <-> 6-hydroxymethyl dihydropterin + Glycolaldehyde  (cytosol)
   Genes: k141_16_268
   Rhea 10540, 10541; KEGG R03504; MetaNetX MNXR125603

49. 6-hydroxymethyl-dihydropterin pyrophosphokinase, EC 2.7.6.3
   6-hydroxymethyl dihydropterin + ATP -> 6-hydroxymethyl-dihydropterin pyrophosphate + AMP + H+  (cytosol)
   Genes: k141_16_268
   Rhea 11412, 11413; KEGG R03503; MetaNetX MNXR100694

50. GTP diphosphokinase, EC 2.7.6.5
   ATP + GTP -> AMP + Guanosine 3'-diphosphate 5'-triphosphate + H+  (cytosol)
   Genes: k141_20_194 or k141_20_223
   Rhea 22088, 22089; KEGG R00429; MetaNetX MNXR100457

51. Guanosine 3'-diphosphate 5'-triphosphate 3'-diphosphatase, EC 3.1.7.2
   Guanosine 3'-diphosphate 5'-triphosphate + H2O -> GTP + Diphosphate  (cytosol)
   Genes: k141_20_223
   Rhea 33055, 33056; MetaNetX MNXR100094

52. Guanosine-5'-triphosphate,3'-diphosphate diphosphatase, EC 3.6.1.11, 3.6.1.40
   Guanosine 3'-diphosphate 5'-triphosphate + H2O -> H+ + Phosphate + Guanosine 3',5'-bis(diphosphate)  (cytosol)
   Genes: k141_16_7
   Rhea 13073, 13074; KEGG R03409; MetaNetX MNXR100099

53. Hydroxyethylthiazole kinase, EC 2.7.1.50
   4-Methyl-5-(2-hydroxyethyl)-thiazole + ATP -> 4-Methyl-5-(2-phosphoethyl)-thiazole + ADP + H+  (cytosol)
   Genes: k141_20_57
   Rhea 24212, 24213; KEGG R04448; MetaNetX MNXR100611

54. Hydroxymethylpyrimidine kinase (ATP), EC 2.7.1.49
   4-Amino-5-hydroxymethyl-2-methylpyrimidine + ATP -> 4-Amino-2-methyl-5-phosphomethylpyrimidine + ADP + H+  (cytosol)
   Genes: k141_20_55
   MetaNetX MNXR143164

55. Phosphomethylpyrimidine kinase, EC 2.7.4.7
   4-Amino-2-methyl-5-phosphomethylpyrimidine + ATP -> 2-Methyl-4-amino-5-hydroxymethylpyrimidine diphosphate + ADP  (cytosol)
   Genes: k141_16_72 or k141_20_55
   MetaNetX MNXR143305

56. Lipoyl-adenylate protein ligase
   Lipoyl-AMP -> AMP + Lipoate (protein bound)  (cytosol)
   Genes: k141_7_37
   MetaNetX MNXR101080

57. L threonine kinase, EC 2.7.1.177
   ATP + L-Threonine -> ADP + H+ + L-Threonine O-3-phosphate  (cytosol)
   Genes: k141_10_47
   Rhea 33707, 33708; KEGG R06531; MetaNetX MNXR101251

58. NAD diphosphatase, EC 3.6.1.22, 3.6.1.9
   H2O + NAD+ -> AMP + 2 H+ + NMN  (cytosol)
   Genes: k141_20_343 or k141_7_27
   Rhea 11800, 11801; KEGG R00103; MetaNetX MNXR101861

59. Nicotinamide-nucleotide adenylyltransferase, EC 2.7.7.1, 2.7.7.18
   ATP + H+ + NMN -> NAD+ + Diphosphate  (cytosol)
   Genes: k141_20_405
   Rhea 21360, 21361; KEGG R00137; MetaNetX MNXR95841

60. NAD kinase, EC 2.7.1.23
   ATP + NAD+ -> ADP + H+ + NADP+  (cytosol)
   Genes: k141_20_379
   Rhea 18629, 18630; KEGG R00104; MetaNetX MNXR101882

61. NAD nucleosidase, EC 3.2.2.5, 3.2.2.6, 3.5.1.-
   H2O + NAD+ -> ADPribose + H+ + Nicotinamide  (cytosol)
   Rhea 16301, 16302; KEGG R00102; MetaNetX MNXR101888

62. Nicotinamidase, EC 3.5.1.19
   H2O + Nicotinamide -> Nicotinate + Ammonium  (cytosol)
   Genes: k141_14_9
   Rhea 14545, 14546; KEGG R01268; MetaNetX MNXR101977

63. Nicotinic acid mononucleotide pyrophosphorylase, EC 6.3.4.21
   ATP + H2O + Nicotinate + 5-Phospho-alpha-D-ribose 1-diphosphate -> ADP + Nicotinate D-ribonucleotide + Phosphate + Diphosphate  (cytosol)
   Genes: k141_16_442
   Rhea 36163, 36164; KEGG R01724; MetaNetX MNXR101909

64. NAD synthase (nh3), EC 6.3.1.5, 6.3.5.1
   ATP + Deamino-NAD+ + Ammonium -> AMP + H+ + NAD+ + Diphosphate  (cytosol)
   Genes: k141_20_302
   Rhea 21188, 21189; KEGG R00189; MetaNetX MNXR101897

65. Naphthoate synthase, EC 4.1.3.36
   O-Succinylbenzoyl-CoA -> CoA + 1,4-Dihydroxy-2-naphthoate  (cytosol)
   Rhea 15525, 15526; KEGG R04150; MetaNetX MNXR102012

66. PDBL_3
   Dihydroxyacetone phosphate + L-Glutamine + D-Ribulose 5-phosphate -> L-Glutamate + 3 H2O + H+ + Phosphate + Pyridoxal 5'-phosphate  (cytosol)
   Genes: k141_5_18 and k141_5_19

67. PDBL_4
   Dihydroxyacetone phosphate + L-Glutamine + Alpha-D-Ribose 5-phosphate -> L-Glutamate + 3 H2O + H+ + Phosphate + Pyridoxal 5'-phosphate  (cytosol)
   Genes: k141_5_18 and k141_5_19

68. Riboflavin kinase, EC 2.7.1.26
   ATP + Riboflavin C17H20N4O6 -> ADP + FMN C17H19N4O9P + H+  (cytosol)
   Genes: k141_16_313
   Rhea 14357, 14358; KEGG R00549; MetaNetX MNXR103429

69. FMN adenylyltransferase, EC 2.7.7.2
   ATP + FMN C17H19N4O9P + H+ -> FAD + Diphosphate  (cytosol)
   Genes: k141_16_313
   Rhea 17237, 17238; KEGG R00161; MetaNetX MNXR95501

70. FMN reductase, EC 1.5.1.-, 1.5.1.36, 1.5.1.39, 1.5.1.41, 1.5.1.42
   FMN C17H19N4O9P + H+ + NADH -> Reduced FMN + NAD+  (cytosol)
   Genes: k141_7_40
   Rhea 21620, 21621; KEGG R05705; MetaNetX MNXR99607

71. MNXR18583
   Reduced FMN + NADH + O2 <-> H+ + Barbiturate + 5,6-Dimethylbenzimidazole + D-Erythrose 4-phosphate + H2O + NAD+  (cytosol)

72. Erythrose 4-phosphate dehydrogenase, EC 1.2.1.72
   D-Erythrose 4-phosphate + H2O + NAD+ <-> 4-Phospho-D-erythronate + 2 H+ + NADH  (cytosol)
   Genes: k141_20_148
   Rhea 12056, 12057; KEGG R01825; MetaNetX MNXR97842

73. Erythronate 4-phosphate (4per) dehydrogenase, EC 1.1.1.290
   4-Phospho-D-erythronate + NAD+ <-> H+ + NADH + 2-Oxo-3-hydroxy-4-phosphobutanoate  (cytosol)
   Genes: k141_16_363 or k141_20_116
   Rhea 18829, 18830; KEGG R04210; MetaNetX MNXR102495

74. 4-amino-2-methyl-5-phosphomethylpyrimidine synthetase
   5-amino-1-(5-phospho-D-ribosyl)imidazole + H2O + NAD+ -> 4-Amino-2-methyl-5-phosphomethylpyrimidine + 2 Formate + 3 H+ + NADH  (cytosol)
   MetaNetX MNXR142626

75. L-aspartate oxidase, EC 1.5.99
   L-Aspartate + Fumarate -> H+ + Iminoaspartate + Succinate  (cytosol)
   Rhea 30043, 30044; MetaNetX MNXR96093

76. Quinolinate synthase, EC 2.5.1.72
   Dihydroxyacetone phosphate + Iminoaspartate -> 2 H2O + Phosphate + Quinolinate  (cytosol)
   Rhea 25888, 25889; KEGG R04292; MetaNetX MNXR103400

77. Nicotinate-nucleotide diphosphorylase (carboxylating), EC 2.4.2.19
   2 H+ + 5-Phospho-alpha-D-ribose 1-diphosphate + Quinolinate -> CO2 + Nicotinate D-ribonucleotide + Diphosphate  (cytosol)
   Rhea 12733, 12734; KEGG R03348; MetaNetX MNXR101980

78. 3-methyl-2-oxobutanoate hydroxymethyltransferase, EC 2.1.2.11
   3-Methyl-2-oxobutanoate + H2O + 5,10-Methylenetetrahydrofolate -> 2-Dehydropantoate + 5,6,7,8-Tetrahydrofolate  (cytosol)
   Rhea 11824, 11825; KEGG R01226; MetaNetX MNXR101702

79. 2-dehydropantoate 2-reductase, EC 1.1.1.169
   2-Dehydropantoate + H+ + NADPH -> NADP+ + (R)-Pantoate  (cytosol)
   Genes: k141_10_93 or k141_10_94
   Rhea 16233, 16234; KEGG R02472; MetaNetX MNXR97779

80. Pyridoxine 5-phosphate phosphatase, EC 3.1.3.74
   H2O + Pyridoxine 5'-phosphate -> Phosphate + Pyridoxine  (cytosol)
   Rhea 25112, 25113; KEGG R01911; MetaNetX MNXR102440

81. Pyridoxine kinase, EC 2.7.1.35
   ATP + Pyridoxine -> ADP + H+ + Pyridoxine 5'-phosphate  (cytosol)
   Genes: k141_16_72
   Rhea 25108, 25109; KEGG R01909; MetaNetX MNXR103362

Genes: k141_20_401, k141_10_46, k141_10_84, k141_13_180, k141_13_91, k141_20_402, k141_1_2, k141_10_6, k141_14_8, k141_16_269, k141_16_281, k141_16_282, k141_20_139, k141_16_268, k141_20_212, k141_20_146, k141_4_59, k141_16_187, k141_1_12, k141_6_40, k141_8_26, k141_21_8, k141_4_58, k141_10_93, k141_10_94, k141_20_31, k141_16_164, k141_20_148, k141_16_313, k141_7_40, k141_10_66, k141_20_194, k141_20_223, k141_16_495, k141_20_35, k141_16_270, k141_16_7, k141_20_57, k141_20_55, k141_7_37, k141_10_47, k141_20_32, k141_4_65, k141_16_401, k141_20_343, k141_7_27, k141_20_379, k141_20_302, k141_16_442, k141_20_405, k141_14_9, k141_13_65, k141_5_18, k141_5_19, k141_16_363, k141_20_116, k141_16_72, k141_16_196, k141_16_195, k141_16_444, k141_16_440, k141_10_105, k141_10_106, k141_13_169